Peptidoglycan biosynthesis - Bacillus sp. B25(2016b)
KEGG pathway babz00550
Organism: Bacillus sp. B25(2016b) (Prokaryotes > Bacteria > Bacilli > Bacillus)
Projected from a reference pathway through KEGG orthologs, so not all of it need apply to this organism.
Only part of this genome's gene assignments is listed here.
Class: Metabolism > Glycan biosynthesis and metabolism

Peptidoglycan is a macromolecule made of long aminosugar strands cross-linked by short peptides. It forms the cell wall in bacteria surrounding the cytoplasmic membrane. The glycan strands are typically comprised of repeating N-acetylglucosamine (GlcNAc) and N-acetylmuramic acid (MurNAc) disaccharides. Each MurNAc is linked to a peptide of three to five amino acid residues. Disaccharide subunits are first assembled on the cytoplasmic side of the bacterial membrane on a polyisoprenoid anchor (lipid I and II). Polymerization of disaccharide subunits by transglycosylases and cross-linking of glycan strands by transpeptidases occur on the other side of the membrane. Bacterial cell wall biosynthesis inhibitors form a major class of antibiotics.

Genes:
- BAQ53_11785: D-alanyl-D-alanine carboxypeptidase [K07258; EC 3.4.16.4]
